Carbon fixation in photosynthetic organisms in Methanosalsum zhilinae (strain DSM 4017 / NBRC 107636 / OCM 62 / WeN5)
Subsystem of Path2Models BMID000000140750, a genome-scale metabolic model of Methanosalsum zhilinae (strain DSM 4017 / NBRC 107636 / OCM 62 / WeN5). It holds 18 reactions and 30 genes.
The model assigns no subsystems; reactions are grouped by the KEGG pathway of their KEGG reaction, so a group may be only a fragment of its pathway. Arrows are two-way because the pipeline did not curate directions.

reaction | equation | compartment | EC | gene rule | PMID
D-fructose-1,6-bisphosphate D-glyceraldehyde-3-phosphate-lyase (glycerone-phosphate-forming) | D-fructofuranose 1,6-bisphosphate(4-) ⇌ D-glyceraldehyde 3-phosphate + glycerone phosphate | intracellular | 4.1.2.13 | MZHIL_RS01340 or MZHIL_RS01410 or MZHIL_RS09380 or MetaCyc_GHPZ_270_MONOMER or MetaCyc_GHPZ_285_MONOMER | -
D-glyceraldehyde-3-phosphate aldose-ketose-isomerase | glycerone phosphate ⇌ D-glyceraldehyde 3-phosphate | intracellular | 5.3.1.1 | tpiA or MetaCyc_GHPZ_280_MONOMER | -
D-glyceraldehyde-3-phosphate:NAD+ oxidoreductase (phosphorylating) | H(+) + NADH(2-) + 3-phosphonato-D-glyceroyl phosphate(4-) ⇌ D-glyceraldehyde 3-phosphate + NAD(+) + phosphate | intracellular | 1.2.1.12, 1.2.1.13, 1.2.1.59 | MZHIL_RS05815 | -
D-glyceraldehyde-3-phosphate:NADP+ oxidoreductase (phosphorylating) | H(+) + 3-phosphonato-D-glyceroyl phosphate(4-) + NADPH ⇌ NADP(+) + D-glyceraldehyde 3-phosphate + phosphate | intracellular | 1.2.1.13, 1.2.1.59 | MZHIL_RS05815 or MetaCyc_GHPZ_1192_MONOMER | -
(S)-malate:NADP+ oxidoreductase | H(+) + oxaloacetate + NADPH ⇌ NADP(+) + (S)-malate | intracellular | 1.1.1.299, 1.1.1.82 | mdh or MetaCyc_GHPZ_1810_MONOMER | -
(S)-malate:NAD+ oxidoreductase | H(+) + NADH(2-) + oxaloacetate ⇌ NAD(+) + (S)-malate | intracellular | 1.1.1.299, 1.1.1.37, 1.1.1.38 | mdh | -
(S)-malate:NAD+ oxidoreductase (decarboxylating) | NAD(+) + (S)-malate ⇌ NADH(2-) + CO(2) + pyruvate | intracellular | 1.1.1.38, 1.1.1.39, 1.1.1.40, 4.1.1.3 | MZHIL_RS05315 or MetaCyc_GHPZ_1810_MONOMER or MetaCyc_GHPZ_1088_MONOMER | -
phosphate:oxaloacetate carboxy-lyase (adding phosphate;phosphoenolpyruvate-forming) | H(+) + oxaloacetate + phosphate ⇌ CO(2) + H2O + phosphoenolpyruvate | intracellular | 4.1.1.31 | ppcA | -
3-phospho-D-glycerate carboxy-lyase (dimerizing; D-ribulose-1,5-bisphosphate-forming) | 2 H(+) + 2 3-phospho-D-glycerate ⇌ D-ribulose 1,5-bisphosphate(4-) + CO(2) + H2O | intracellular | 4.1.1.39 | MZHIL_RS01355 or MetaCyc_GHPZ_274_MONOMER | -
ATP:oxaloacetate carboxy-lyase (transphosphorylating;phosphoenolpyruvate-forming) | CO(2) + ADP + phosphoenolpyruvate ⇌ ATP + oxaloacetate | intracellular | 4.1.1.49 | ppcA | -
L-Aspartate:2-oxoglutarate aminotransferase | oxaloacetate + L-glutamate ⇌ 2-oxoglutarate + L-aspartate(1-) | intracellular | 2.6.1.1 | MZHIL_RS04525 or MZHIL_RS09645 or MetaCyc_GHPZ_925_MONOMER or MetaCyc_GHPZ_1433_MONOMER | -
L-Alanine:2-oxoglutarate aminotransferase | pyruvate + L-glutamate ⇌ 2-oxoglutarate + L-alanine zwitterion | intracellular | 2.6.1.2 | MZHIL_RS04525 or MZHIL_RS09645 | -
(S)-Malate:NADP+ oxidoreductase(oxaloacetate-decarboxylating) | CO(2) + pyruvate + NADPH ⇌ NADP(+) + (S)-malate | intracellular | 1.1.1.38, 1.1.1.39, 1.1.1.40, 4.1.1.3 | MetaCyc_GHPZ_1810_MONOMER | -
ATP:pyruvate,phosphate phosphotransferase | pyruvate + ATP + phosphate ⇌ H(+) + diphosphate(3-) + AMP + phosphoenolpyruvate | intracellular | 2.7.9.1 | ppdK or MetaCyc_GHPZ_1207_MONOMER | -
Sedoheptulose 1,7-bisphosphate D-glyceraldehyde-3-phosphate-lyase | D-erythrose 4-phosphate(2-) + glycerone phosphate ⇌ sedoheptulose 1,7-bisphosphate(4-) | intracellular | 4.1.2.-, 4.1.2.13 | MZHIL_RS01340 or MZHIL_RS01410 or MZHIL_RS09380 | -
D-Fructose-1,6-bisphosphate 1-phosphohydrolase | H2O + D-fructofuranose 1,6-bisphosphate(4-) ⇌ beta-D-fructofuranose 6-phosphate(2-) + phosphate | intracellular | 3.1.3.11 | glpX or MZHIL_RS04180 or pfkC or MetaCyc_GHPZ_876_MONOMER | -
ATP:3-phospho-D-glycerate 1-phosphotransferase | 3-phosphonato-D-glyceroyl phosphate(4-) + ADP ⇌ 3-phospho-D-glycerate + ATP | intracellular | 2.7.2.3 | MZHIL_RS04230 or MetaCyc_GHPZ_864_MONOMER | -
D-ribose-5-phosphate aldose-ketose-isomerase | D-ribulose 5-phosphate(2-) ⇌ D-ribose 5-phosphate | intracellular | 5.3.1.20, 5.3.1.6 | rpiA or MetaCyc_GHPZ_1151_MONOMER | -